One subsystem of C_beijerinckii_791 (DriesClose/Validation-PaRMMoSaHN), a genome-scale metabolic model of an organism or community that the file does not name: 6 reactions and 4 genes.

1. ATP:nicotinamide-nucleotide adenylyltransferase, EC 2.7.7.18
   ATP + Nicotinamide ribonucleotide <=> PPi + NAD  (cytosol)
   Genes: HFBJIN_02880

2. glycerone phosphate:iminosuccinate alkyltransferase (cyclizing), EC 2.5.1.72
   Iminoaspartate + Glycerone-phosphate => 2 H2O + Phosphate + Quinolinate  (cytosol)
   Genes: HFBJIN_04420

3. Nicotinate-nucleotide:pyrophosphate phosphoribosyltransferase (carboxylating), EC 2.4.2.19
   H+ + PRPP + Quinolinate => PPi + CO2 + Nicotinate ribonucleotide  (cytosol)
   Genes: HFBJIN_04430

4. ATP:nicotinamide-nucleotide adenylyltransferase, EC 2.7.7.18
   ATP + Nicotinate ribonucleotide <=> PPi + Deamido-NAD  (cytosol)
   Genes: HFBJIN_02880

5. deamido-NAD+:ammonia ligase (AMP-forming), EC 6.3.5.1
   NH3 + ATP + Deamido-NAD => PPi + 2 H+ + NAD + AMP  (cytosol)
   Genes: HFBJIN_05665

6. Deamido-NAD+:L-glutamine amido-ligase (AMP-forming), EC 6.3.5.1
   H2O + ATP + L-Glutamine + Deamido-NAD => PPi + 2 H+ + NAD + L-Glutamate + AMP  (cytosol)
   Genes: HFBJIN_05665

Genes: HFBJIN_02880, HFBJIN_05665, HFBJIN_04430, HFBJIN_04420

Subsystem: NAD de novo biosynthesis III